# Degradation of aromatic compounds - Methylomonas koyamae
KEGG pathway mko01220
Organism: Methylomonas koyamae (Prokaryotes > Bacteria > other Gammaproteobacteria > Methylomonas)
Genes are placed on KEGG's reference pathway by orthology. The organism may not use every step.
Class: Pathway map

[Reactions]
- trans-Cinnamate => cis-3-(3-Carboxyethenyl)-3,5-cyclohexadiene-1,2-diol. trans-Cinnamate + Oxygen + NADH + H+ <=> cis-3-(3-Carboxyethenyl)-3,5-cyclohexadiene-1,2-diol + NAD+ (R06783, EC 1.14.12.19). Catalysed by 3-phenylpropionate/trans-cinnamate dioxygenase ferredoxin component: MKLM6_2547.
- Phenol => 4-Hydroxybenzoate. 4-Hydroxybenzoate <=> Phenol + CO2 (R01238, EC 4.1.1.61). Catalysed by flavin prenyltransferase: MKLM6_0589.
- epsilon-Caprolactone => 6-Hydroxyhexanoic acid. epsilon-Caprolactone + H2O <=> 6-Hydroxyhexanoic acid (R03751, EC 3.1.1.17). Catalysed by gluconolactonase: MKLM6_1608, MKLM6_1614.
- Phenylpropanoate => cis-3-(Carboxy-ethyl)-3,5-cyclo-hexadiene-1,2-diol. Phenylpropanoate + Oxygen + NADH + H+ <=> cis-3-(Carboxy-ethyl)-3,5-cyclo-hexadiene-1,2-diol + NAD+ (R06782, EC 1.14.12.19). Catalysed by 3-phenylpropionate/trans-cinnamate dioxygenase ferredoxin component: MKLM6_2547.
- 1-Hydroxymethylnaphthalene => 1-Naphthaldehyde. 1-Hydroxymethylnaphthalene + NAD+ <=> 1-Naphthaldehyde + NADH + H+ (R06917, EC 1.1.1.1). Catalysed by alcohol dehydrogenase, propanol-preferring: MKLM6_0241.
- (2-Naphthyl)methanol => 2-Naphthaldehyde. (2-Naphthyl)methanol + NAD+ <=> 2-Naphthaldehyde + NADH + H+ (R06927, EC 1.1.1.1). Catalysed by alcohol dehydrogenase, propanol-preferring: MKLM6_0241.

[Modules complete in this genome]
- Methane oxidation, methanotroph, methane => formaldehyde (M00174)
